AGORA2 Cutibacterium acnes HL013PA1: Cholesterol metabolism
Organism: Cutibacterium acnes HL013PA1
4 reactions and 3 genes.

reaction | equation | compartment | EC | gene rule | PMID
Dimethylallyltranstransferase | Dimethylallyl diphosphate + Isopentenyl diphosphate => Geranyl diphosphate + Diphosphate | cytosol | 2.5.1.1 | unknown genes and HMPREF9567_RS04260 and unknown gene | -
Geranyltranstransferase | Geranyl diphosphate + Isopentenyl diphosphate => Farnesyl diphosphate + Diphosphate | cytosol | 2.5.1.10 | HMPREF9567_RS00955 or (unknown gene and HMPREF9567_RS04260 and unknown genes | -
Farnesyltranstransferase | Farnesyl diphosphate + Isopentenyl diphosphate => 2-trans,6-trans,10-trans-geranylgeranyl diphosphate(3-) + Diphosphate | cytosol | 2.5.1.29 | HMPREF9567_RS00955 or HMPREF9567_RS04260 | -
Squalene epoxidase (nad[c]) | H+ + NADH + O2 + squalene => (S)-2,3-epoxysqualene + H2O + NAD+ | cytosol | - | WP_002517672.1 | -

Genes: HMPREF9567_RS04260, HMPREF9567_RS00955, WP_002517672.1